Glycerophospholipid metabolism in Gardnerella vaginalis
Subsystem of 2702.456 (emmamglass/bacterialvaginosis_interactions), a genome-scale metabolic model of Gardnerella vaginalis. It holds 6 reactions and 5 genes.
The model file names no subsystems; reactions are grouped by the subsystem or pathway that their identifiers have in BiGG, VMH, KEGG or MetaCyc, so a group may be only a fragment of its pathway.
Identifiers like gvg:HMPREF0421_20811 are KEGG genes, often of other species, which seem to stand in for this genome's matching genes.

- CTP + 1,2-diacyl-sn-glycerol 3-phosphate <-> PPi + CDP-diacylglycerol in the cytosol. CTP:phosphatidate cytidyltransferase (EC 2.7.7.41), encoded by gvg:HMPREF0421_20811.
- CDP-diacylglycerol + Glycerol-3-phosphate <-> Phosphatidylglycerophosphate + CMP + H+ in the cytosol. CDPdiacylglycerol:sn-glycerol-3-phosphate 3-phosphatidyltransferase (EC 2.7.8.5), encoded by gvg:HMPREF0421_20870 or gva:HMPREF0424_0840.
- CDP-diacylglycerol + Phosphatidylglycerol <-> Cardiolipin + CMP + H+ in the cytosol. Cdp-Diacylglycerol:Phosphatidylglycerol 3-Phosphatidyltransferase (EC 2.7.8.-), encoded by gva:HMPREF0424_0802.
- NAD + Glycerol-3-phosphate <-> NADH + H+ + Glycerone-phosphate in the cytosol. 1.1.1.8-RXN (EC 1.1.1.94), encoded by gva:HMPREF0424_1234.
- NADP + Glycerol-3-phosphate <-> NADPH + H+ + Glycerone-phosphate in the cytosol. Glycerol-3-Phosphate Dehydrogenase (Nad(P)+)-(Nadp) (EC 1.1.1.94), encoded by gva:HMPREF0424_1234.
- CTP + Glycerol-3-phosphate <-> CDPglycerol + PPi in the cytosol. CTP:sn-glycerol-3-phosphate cytidylyltransferase (EC 2.7.7.39), no gene assigned.

Genes: gvg:HMPREF0421_20870, gva:HMPREF0424_0840, gvg:HMPREF0421_20811, gva:HMPREF0424_0802, gva:HMPREF0424_1234